# Metabolic pathways - Silicimonas algicola (part 1 of 8)
KEGG pathway salo01100
Organism: Silicimonas algicola (Prokaryotes > Bacteria > Alphaproteobacteria > Silicimonas)
Projected from a reference pathway through KEGG orthologs, so not all of it need apply to this organism.
Class: Pathway map

Fatty acid biosynthesis, elongation (module M00083, complete in this genome):
1) Acetyl-[acyl-carrier protein] + Malonyl-[acyl-carrier protein] <=> Acetoacetyl-[acp]. Acetyl-[acyl-carrier protein] + Malonyl-[acyl-carrier protein] <=> Acetoacetyl-[acp] + CO2 + Acyl-carrier protein (R04355, EC 2.3.1.179, 2.3.1.41). Catalysed by 3-oxoacyl-[acyl-carrier-protein] synthase I: EF888_03950; 3-oxoacyl-[acyl-carrier-protein] synthase II: fabF (EF888_13255).
2) Acetoacetyl-[acp] <=> (3R)-3-Hydroxybutanoyl-[acyl-carrier protein]. (3R)-3-Hydroxybutanoyl-[acyl-carrier protein] + NADP+ <=> Acetoacetyl-[acp] + NADPH + H+ (R04533, EC 1.1.1.100). Catalysed by 3-oxoacyl-[acyl-carrier protein] reductase: EF888_08260, EF888_10065, fabG (EF888_13275), EF888_13355, EF888_15860, EF888_15970, EF888_16310.
3) (3R)-3-Hydroxybutanoyl-[acyl-carrier protein] <=> But-2-enoyl-[acyl-carrier protein]. (3R)-3-Hydroxybutanoyl-[acyl-carrier protein] <=> But-2-enoyl-[acyl-carrier protein] + H2O (R04428, EC 4.2.1.59). Catalysed by 3-hydroxyacyl-[acyl-carrier protein] dehydratase / trans-2-decenoyl-[acyl-carrier protein] isomerase: EF888_03960; 3-hydroxyacyl-[acyl-carrier-protein] dehydratase: fabZ (EF888_10575).
4) But-2-enoyl-[acyl-carrier protein] <=> Butyryl-[acp]. Butyryl-[acp] + NAD+ <=> But-2-enoyl-[acyl-carrier protein] + NADH + H+ (R04429, EC 1.3.1.9). Catalysed by enoyl-[acyl-carrier protein] reductase I: EF888_03945, fabI (EF888_12575). Alternatively: Butyryl-[acp] + NADP+ <=> But-2-enoyl-[acyl-carrier protein] + NADPH + H+ (R04430, EC 1.3.1.10). Catalysed by enoyl-[acyl-carrier protein] reductase I: EF888_03945, fabI.
5) Butyryl-[acp] + Malonyl-[acyl-carrier protein] <=> 3-Oxohexanoyl-[acp]. Butyryl-[acp] + Malonyl-[acyl-carrier protein] <=> 3-Oxohexanoyl-[acp] + CO2 + Acyl-carrier protein (R04952, EC 2.3.1.179, 2.3.1.41). Catalysed by 3-oxoacyl-[acyl-carrier-protein] synthase I: EF888_03950; 3-oxoacyl-[acyl-carrier-protein] synthase II: fabF.
6) 3-Oxohexanoyl-[acp] <=> (3R)-3-Hydroxyhexanoyl-[acyl-carrier protein]. (3R)-3-Hydroxyhexanoyl-[acyl-carrier protein] + NADP+ <=> 3-Oxohexanoyl-[acp] + NADPH + H+ (R04953, EC 1.1.1.100). Catalysed by 3-oxoacyl-[acyl-carrier protein] reductase: EF888_08260, EF888_10065, fabG, EF888_13355, EF888_15860, EF888_15970, EF888_16310.
7) (3R)-3-Hydroxyhexanoyl-[acyl-carrier protein] <=> trans-Hex-2-enoyl-[acp]. (3R)-3-Hydroxyhexanoyl-[acyl-carrier protein] <=> trans-Hex-2-enoyl-[acp] + H2O (R04954, EC 4.2.1.59). Catalysed by 3-hydroxyacyl-[acyl-carrier protein] dehydratase / trans-2-decenoyl-[acyl-carrier protein] isomerase: EF888_03960; 3-hydroxyacyl-[acyl-carrier-protein] dehydratase: fabZ.
8) trans-Hex-2-enoyl-[acp] <=> Hexanoyl-[acp]. Hexanoyl-[acp] + NAD+ <=> trans-Hex-2-enoyl-[acp] + NADH + H+ (R04955, EC 1.3.1.9). Catalysed by enoyl-[acyl-carrier protein] reductase I: EF888_03945, fabI. Alternatively: Hexanoyl-[acp] + NADP+ <=> trans-Hex-2-enoyl-[acp] + NADPH + H+ (R04956, EC 1.3.1.10). Catalysed by enoyl-[acyl-carrier protein] reductase I: EF888_03945, fabI.
9) Hexanoyl-[acp] + Malonyl-[acyl-carrier protein] <=> 3-Oxooctanoyl-[acp]. Hexanoyl-[acp] + Malonyl-[acyl-carrier protein] <=> 3-Oxooctanoyl-[acp] + CO2 + Acyl-carrier protein (R04957, EC 2.3.1.179, 2.3.1.41). Catalysed by 3-oxoacyl-[acyl-carrier-protein] synthase I: EF888_03950; 3-oxoacyl-[acyl-carrier-protein] synthase II: fabF.
10) 3-Oxooctanoyl-[acp] <=> (3R)-3-Hydroxyoctanoyl-[acyl-carrier protein]. (3R)-3-Hydroxyoctanoyl-[acyl-carrier protein] + NADP+ <=> 3-Oxooctanoyl-[acp] + NADPH + H+ (R04536, EC 1.1.1.100). Catalysed by 3-oxoacyl-[acyl-carrier protein] reductase: EF888_08260, EF888_10065, fabG, EF888_13355, EF888_15860, EF888_15970, EF888_16310.
11) (3R)-3-Hydroxyoctanoyl-[acyl-carrier protein] <=> trans-Oct-2-enoyl-[acp]. (3R)-3-Hydroxyoctanoyl-[acyl-carrier protein] <=> trans-Oct-2-enoyl-[acp] + H2O (R04537, EC 4.2.1.59). Catalysed by 3-hydroxyacyl-[acyl-carrier protein] dehydratase / trans-2-decenoyl-[acyl-carrier protein] isomerase: EF888_03960; 3-hydroxyacyl-[acyl-carrier-protein] dehydratase: fabZ.
12) trans-Oct-2-enoyl-[acp] <=> Octanoyl-[acp]. Octanoyl-[acp] + NAD+ <=> trans-Oct-2-enoyl-[acp] + NADH + H+ (R04958, EC 1.3.1.9). Catalysed by enoyl-[acyl-carrier protein] reductase I: EF888_03945, fabI. Alternatively: Octanoyl-[acp] + NADP+ <=> trans-Oct-2-enoyl-[acp] + NADPH + H+ (R04959, EC 1.3.1.10). Catalysed by enoyl-[acyl-carrier protein] reductase I: EF888_03945, fabI.
13) Octanoyl-[acp] + Malonyl-[acyl-carrier protein] <=> 3-Oxodecanoyl-[acp]. Octanoyl-[acp] + Malonyl-[acyl-carrier protein] <=> 3-Oxodecanoyl-[acp] + CO2 + Acyl-carrier protein (R04960, EC 2.3.1.179, 2.3.1.41). Catalysed by 3-oxoacyl-[acyl-carrier-protein] synthase I: EF888_03950; 3-oxoacyl-[acyl-carrier-protein] synthase II: fabF.
14) 3-Oxodecanoyl-[acp] <=> (3R)-3-Hydroxydecanoyl-[acyl-carrier protein]. (3R)-3-Hydroxydecanoyl-[acyl-carrier protein] + NADP+ <=> 3-Oxodecanoyl-[acp] + NADPH (R04534, EC 1.1.1.100). Catalysed by 3-oxoacyl-[acyl-carrier protein] reductase: EF888_08260, EF888_10065, fabG, EF888_13355, EF888_15860, EF888_15970, EF888_16310.
15) (3R)-3-Hydroxydecanoyl-[acyl-carrier protein] <=> trans-Dec-2-enoyl-[acp]. (3R)-3-Hydroxydecanoyl-[acyl-carrier protein] <=> trans-Dec-2-enoyl-[acp] + H2O (R04535, EC 4.2.1.59). Catalysed by 3-hydroxyacyl-[acyl-carrier protein] dehydratase / trans-2-decenoyl-[acyl-carrier protein] isomerase: EF888_03960; 3-hydroxyacyl-[acyl-carrier-protein] dehydratase: fabZ.
16) trans-Dec-2-enoyl-[acp] <=> Decanoyl-[acp]. Decanoyl-[acp] + NAD+ <=> trans-Dec-2-enoyl-[acp] + NADH + H+ (R04961, EC 1.3.1.9). Catalysed by enoyl-[acyl-carrier protein] reductase I: EF888_03945, fabI. Alternatively: Decanoyl-[acp] + NADP+ <=> trans-Dec-2-enoyl-[acp] + NADPH + H+ (R04962, EC 1.3.1.10). Catalysed by enoyl-[acyl-carrier protein] reductase I: EF888_03945, fabI.
17) Decanoyl-[acp] + Malonyl-[acyl-carrier protein] <=> 3-Oxododecanoyl-[acp]. Decanoyl-[acp] + Malonyl-[acyl-carrier protein] <=> 3-Oxododecanoyl-[acp] + CO2 + Acyl-carrier protein (R04963, EC 2.3.1.179, 2.3.1.41). Catalysed by 3-oxoacyl-[acyl-carrier-protein] synthase I: EF888_03950; 3-oxoacyl-[acyl-carrier-protein] synthase II: fabF.
18) 3-Oxododecanoyl-[acp] <=> (3R)-3-Hydroxydodecanoyl-[acyl-carrier protein]. (3R)-3-Hydroxydodecanoyl-[acyl-carrier protein] + NADP+ <=> 3-Oxododecanoyl-[acp] + NADPH + H+ (R04964, EC 1.1.1.100). Catalysed by 3-oxoacyl-[acyl-carrier protein] reductase: EF888_08260, EF888_10065, fabG, EF888_13355, EF888_15860, EF888_15970, EF888_16310.
19) (3R)-3-Hydroxydodecanoyl-[acyl-carrier protein] <=> trans-Dodec-2-enoyl-[acp]. (3R)-3-Hydroxydodecanoyl-[acyl-carrier protein] <=> trans-Dodec-2-enoyl-[acp] + H2O (R04965, EC 4.2.1.59). Catalysed by 3-hydroxyacyl-[acyl-carrier protein] dehydratase / trans-2-decenoyl-[acyl-carrier protein] isomerase: EF888_03960; 3-hydroxyacyl-[acyl-carrier-protein] dehydratase: fabZ.
20) trans-Dodec-2-enoyl-[acp] <=> Dodecanoyl-[acyl-carrier protein]. Dodecanoyl-[acyl-carrier protein] + NAD+ <=> trans-Dodec-2-enoyl-[acp] + NADH + H+ (R04724, EC 1.3.1.9). Catalysed by enoyl-[acyl-carrier protein] reductase I: EF888_03945, fabI. Alternatively: Dodecanoyl-[acyl-carrier protein] + NADP+ <=> trans-Dodec-2-enoyl-[acp] + NADPH + H+ (R04725, EC 1.3.1.10). Catalysed by enoyl-[acyl-carrier protein] reductase I: EF888_03945, fabI.
21) Dodecanoyl-[acyl-carrier protein] + Malonyl-[acyl-carrier protein] <=> 3-Oxotetradecanoyl-[acp]. Dodecanoyl-[acyl-carrier protein] + Malonyl-[acyl-carrier protein] <=> 3-Oxotetradecanoyl-[acp] + CO2 + Acyl-carrier protein (R04726, EC 2.3.1.179, 2.3.1.41). Catalysed by 3-oxoacyl-[acyl-carrier-protein] synthase I: EF888_03950; 3-oxoacyl-[acyl-carrier-protein] synthase II: fabF.
22) 3-Oxotetradecanoyl-[acp] <=> (3R)-3-Hydroxytetradecanoyl-[acyl-carrier protein]. (3R)-3-Hydroxytetradecanoyl-[acyl-carrier protein] + NADP+ <=> 3-Oxotetradecanoyl-[acp] + NADPH + H+ (R04566, EC 1.1.1.100). Catalysed by 3-oxoacyl-[acyl-carrier protein] reductase: EF888_08260, EF888_10065, fabG, EF888_13355, EF888_15860, EF888_15970, EF888_16310.
23) (3R)-3-Hydroxytetradecanoyl-[acyl-carrier protein] <=> trans-Tetradec-2-enoyl-[acp]. (3R)-3-Hydroxytetradecanoyl-[acyl-carrier protein] <=> trans-Tetradec-2-enoyl-[acp] + H2O (R04568, EC 4.2.1.59). Catalysed by 3-hydroxyacyl-[acyl-carrier protein] dehydratase / trans-2-decenoyl-[acyl-carrier protein] isomerase: EF888_03960; 3-hydroxyacyl-[acyl-carrier-protein] dehydratase: fabZ.
24) trans-Tetradec-2-enoyl-[acp] <=> Tetradecanoyl-[acp]. Tetradecanoyl-[acp] + NAD+ <=> trans-Tetradec-2-enoyl-[acp] + NADH + H+ (R04966, EC 1.3.1.9). Catalysed by enoyl-[acyl-carrier protein] reductase I: EF888_03945, fabI. Alternatively: Tetradecanoyl-[acp] + NADP+ <=> trans-Tetradec-2-enoyl-[acp] + NADPH + H+ (R04967, EC 1.3.1.10). Catalysed by enoyl-[acyl-carrier protein] reductase I: EF888_03945, fabI.
25) Tetradecanoyl-[acp] + Malonyl-[acyl-carrier protein] <=> 3-Oxohexadecanoyl-[acp]. Tetradecanoyl-[acp] + Malonyl-[acyl-carrier protein] <=> 3-Oxohexadecanoyl-[acp] + CO2 + Acyl-carrier protein (R04968, EC 2.3.1.179, 2.3.1.41). Catalysed by 3-oxoacyl-[acyl-carrier-protein] synthase I: EF888_03950; 3-oxoacyl-[acyl-carrier-protein] synthase II: fabF.
26) 3-Oxohexadecanoyl-[acp] <=> (3R)-3-Hydroxypalmitoyl-[acyl-carrier protein]. (3R)-3-Hydroxypalmitoyl-[acyl-carrier protein] + NADP+ <=> 3-Oxohexadecanoyl-[acp] + NADPH + H+ (R04543, EC 1.1.1.100). Catalysed by 3-oxoacyl-[acyl-carrier protein] reductase: EF888_08260, EF888_10065, fabG, EF888_13355, EF888_15860, EF888_15970, EF888_16310.
27) (3R)-3-Hydroxypalmitoyl-[acyl-carrier protein] <=> trans-Hexadec-2-enoyl-[acp]. (3R)-3-Hydroxypalmitoyl-[acyl-carrier protein] <=> trans-Hexadec-2-enoyl-[acp] + H2O (R04544, EC 4.2.1.59). Catalysed by 3-hydroxyacyl-[acyl-carrier protein] dehydratase / trans-2-decenoyl-[acyl-carrier protein] isomerase: EF888_03960; 3-hydroxyacyl-[acyl-carrier-protein] dehydratase: fabZ.
28) trans-Hexadec-2-enoyl-[acp] <=> Hexadecanoyl-[acp]. Hexadecanoyl-[acp] + NAD+ <=> trans-Hexadec-2-enoyl-[acp] + NADH + H+ (R04969, EC 1.3.1.9). Catalysed by enoyl-[acyl-carrier protein] reductase I: EF888_03945, fabI. Alternatively: Hexadecanoyl-[acp] + NADP+ <=> trans-Hexadec-2-enoyl-[acp] + NADPH + H+ (R04970, EC 1.3.1.10). Catalysed by enoyl-[acyl-carrier protein] reductase I: EF888_03945, fabI.

Ethylmalonyl pathway (module M00373, complete in this genome):
1) Acetyl-CoA <=> Acetoacetyl-CoA. 2 Acetyl-CoA <=> CoA + Acetoacetyl-CoA (R00238, EC 2.3.1.9). Catalysed by acetyl-CoA C-acetyltransferase: EF888_00235, EF888_07650, EF888_14785, EF888_19680, EF888_20410.
2) Acetoacetyl-CoA <=> (R)-3-Hydroxybutanoyl-CoA. (R)-3-Hydroxybutanoyl-CoA + NADP+ <=> Acetoacetyl-CoA + NADPH + H+ (R01977, EC 1.1.1.36). Catalysed by acetoacetyl-CoA reductase: phbB (EF888_00230).
3) (R)-3-Hydroxybutanoyl-CoA <=> Crotonoyl-CoA. (R)-3-Hydroxybutanoyl-CoA <=> Crotonoyl-CoA + H2O (R03027, EC 4.2.1.55). Catalysed by 3-hydroxybutyryl-CoA dehydratase: EF888_12140.
4) Crotonoyl-CoA <=> (2S)-Ethylmalonyl-CoA. (2S)-Ethylmalonyl-CoA + NADP+ <=> Crotonoyl-CoA + CO2 + NADPH + H+ (R09291, EC 1.3.1.85). Catalysed by crotonyl-CoA carboxylase/reductase: ccrA (EF888_18445).
5) (2S)-Ethylmalonyl-CoA <=> (2R)-Ethylmalonyl-CoA (R09979, EC 5.1.99.1). Catalysed by methylmalonyl-CoA/ethylmalonyl-CoA epimerase: mce (EF888_16125).
6) (2R)-Ethylmalonyl-CoA <=> (2S)-Methylsuccinyl-CoA (R09292, EC 5.4.99.63). Catalysed by ethylmalonyl-CoA mutase: EF888_18455.
7) (2S)-Methylsuccinyl-CoA <=> 2-Methylfumaryl-CoA. (2S)-Methylsuccinyl-CoA + Electron-transferring flavoprotein <=> 2-Methylfumaryl-CoA + Reduced electron-transferring flavoprotein (R09293, EC 1.3.8.12). Catalysed by (2S)-methylsuccinyl-CoA dehydrogenase: EF888_00405.
8) 2-Methylfumaryl-CoA <=> L-erythro-3-Methylmalyl-CoA. L-erythro-3-Methylmalyl-CoA <=> 2-Methylfumaryl-CoA + H2O (R05076, EC 4.2.1.148). Catalysed by 2-methylfumaryl-CoA hydratase: EF888_18555.
9) L-erythro-3-Methylmalyl-CoA <=> Propanoyl-CoA + Glyoxylate. Propanoyl-CoA + Glyoxylate <=> L-erythro-3-Methylmalyl-CoA (R00934, EC 4.1.3.24). Catalysed by malyl-CoA/(S)-citramalyl-CoA lyase: EF888_18940.
10) Glyoxylate <=> L-Malyl-CoA. L-Malyl-CoA <=> Acetyl-CoA + Glyoxylate (R00473, EC 4.1.3.24). Catalysed by malyl-CoA/(S)-citramalyl-CoA lyase: EF888_18940.
11) L-Malyl-CoA <=> (S)-Malate. L-Malyl-CoA + H2O <=> (S)-Malate + CoA (R10612, EC 3.1.2.30). Catalysed by (3S)-malyl-CoA thioesterase: EF888_18565.
12) From the product of step 9: Propanoyl-CoA <=> (S)-Methylmalonyl-CoA. ATP + Propanoyl-CoA + HCO3- <=> ADP + Orthophosphate + (S)-Methylmalonyl-CoA (R01859, EC 6.4.1.3). Catalysed by propionyl-CoA carboxylase alpha subunit: EF888_03350; propionyl-CoA carboxylase beta subunit: EF888_03335.
13) (S)-Methylmalonyl-CoA <=> (R)-Methylmalonyl-CoA. (R)-Methylmalonyl-CoA <=> (S)-Methylmalonyl-CoA (R02765, EC 5.1.99.1). Catalysed by methylmalonyl-CoA/ethylmalonyl-CoA epimerase: mce.
14) (R)-Methylmalonyl-CoA <=> Succinyl-CoA (R00833, EC 5.4.99.2). Catalysed by methylmalonyl-CoA mutase: EF888_03365.

Citrate cycle (TCA cycle, Krebs cycle) (module M00009, complete in this genome):
1) Acetyl-CoA + Oxaloacetate <=> Citrate. Citrate + CoA <=> Acetyl-CoA + H2O + Oxaloacetate (R00351, EC 2.3.3.1). Catalysed by citrate synthase: gltA (EF888_09045), EF888_12955.
2) Citrate <=> Isocitrate. Citrate <=> cis-Aconitate + H2O (R01325, EC 4.2.1.3). Catalysed by aconitate hydratase A / 2-methylisocitrate dehydratase: acnA (EF888_11805). Then: Isocitrate <=> cis-Aconitate + H2O (R01900, EC 4.2.1.3). Catalysed by aconitate hydratase A / 2-methylisocitrate dehydratase: acnA. Alternatively: Citrate <=> Isocitrate (R01324, EC 4.2.1.3). Catalysed by aconitate hydratase A / 2-methylisocitrate dehydratase: acnA.
3) Isocitrate <=> 2-Oxoglutarate. Isocitrate + NADP+ <=> Oxalosuccinate + NADPH + H+ (R01899, EC 1.1.1.42). Catalysed by isocitrate dehydrogenase: EF888_00090, EF888_07605. Then: Oxalosuccinate <=> 2-Oxoglutarate + CO2 (R00268, EC 1.1.1.42). Catalysed by isocitrate dehydrogenase: EF888_00090, EF888_07605. Alternatively: Isocitrate + NADP+ <=> 2-Oxoglutarate + CO2 + NADPH + H+ (R00267, EC 1.1.1.42). Catalysed by isocitrate dehydrogenase: EF888_00090, EF888_07605.
4) 2-Oxoglutarate + Enzyme N6-(lipoyl)lysine => [Dihydrolipoyllysine-residue succinyltransferase] S-succinyldihydrolipoyllysine. 2-Oxoglutarate + Thiamin diphosphate <=> 3-Carboxy-1-hydroxypropyl-ThPP + CO2 (R00621, EC 1.2.4.2). Catalysed by 2-oxoglutarate dehydrogenase E1 component: EF888_18600. Then: 3-Carboxy-1-hydroxypropyl-ThPP + Enzyme N6-(lipoyl)lysine <=> [Dihydrolipoyllysine-residue succinyltransferase] S-succinyldihydrolipoyllysine + Thiamin diphosphate (R03316, EC 1.2.4.2). Catalysed by 2-oxoglutarate dehydrogenase E1 component: EF888_18600. Alternatively: 2-Oxoglutarate + Enzyme N6-(lipoyl)lysine <=> [Dihydrolipoyllysine-residue succinyltransferase] S-succinyldihydrolipoyllysine + CO2 (R01700, EC 1.2.4.2). Catalysed by 2-oxoglutarate dehydrogenase E1 component: EF888_18600.
5) [Dihydrolipoyllysine-residue succinyltransferase] S-succinyldihydrolipoyllysine => Succinyl-CoA + Enzyme N6-(dihydrolipoyl)lysine. Succinyl-CoA + Enzyme N6-(dihydrolipoyl)lysine <=> CoA + [Dihydrolipoyllysine-residue succinyltransferase] S-succinyldihydrolipoyllysine (R02570, EC 2.3.1.61). Catalysed by 2-oxoglutarate dehydrogenase E2 component (dihydrolipoamide succinyltransferase): odhB (EF888_18605).
6) Enzyme N6-(dihydrolipoyl)lysine <=> Enzyme N6-(lipoyl)lysine. Enzyme N6-(dihydrolipoyl)lysine + NAD+ <=> Enzyme N6-(lipoyl)lysine + NADH + H+ (R07618, EC 1.8.1.4). Catalysed by dihydrolipoyl dehydrogenase: lpdA (EF888_08450), EF888_18630.
7) Succinyl-CoA <=> Succinate. ATP + Succinate + CoA <=> ADP + Orthophosphate + Succinyl-CoA (R00405, EC 6.2.1.5). Catalysed by succinyl-CoA synthetase alpha subunit: sucD (EF888_14150), sucD (EF888_14185), sucD (EF888_18595); succinyl-CoA synthetase beta subunit: EF888_14145, EF888_18590.
8) Succinate <=> Fumarate. Quinone + Succinate <=> Hydroquinone + Fumarate (R02164, EC 1.3.5.1). Catalysed by succinate dehydrogenase flavoprotein subunit: EF888_18540; succinate dehydrogenase iron-sulfur subunit: EF888_18515; succinate dehydrogenase cytochrome b subunit: sdhC (EF888_18550); succinate dehydrogenase membrane anchor subunit: sdhD (EF888_18545).
9) Fumarate <=> (S)-Malate. (S)-Malate <=> Fumarate + H2O (R01082, EC 4.2.1.2). Catalysed by fumarate hydratase, class II: fumC (EF888_03600).
10) (S)-Malate <=> Oxaloacetate. (S)-Malate + NAD+ <=> Oxaloacetate + NADH + H+ (R00342, EC 1.1.1.37). Catalysed by malate dehydrogenase: mdh (EF888_18580).

Valine/isoleucine biosynthesis, pyruvate => valine / 2-oxobutanoate => isoleucine (module M00019, complete in this genome):
1) Pyruvate <=> (S)-2-Acetolactate. (S)-2-Acetolactate + CO2 <=> 2 Pyruvate (R00226, EC 2.2.1.6). Catalysed by acetolactate synthase I/II/III large subunit: EF888_00320, EF888_09180, EF888_12520, EF888_14015, EF888_14595, EF888_14645, EF888_14775; acetolactate synthase I/III small subunit: ilvN (EF888_12530).
2) (S)-2-Acetolactate <=> 3-Hydroxy-3-methyl-2-oxobutanoic acid (R05071, EC 1.1.1.86). Catalysed by ketol-acid reductoisomerase: ilvC (EF888_09560).
3) 3-Hydroxy-3-methyl-2-oxobutanoic acid => (R)-2,3-Dihydroxy-3-methylbutanoate. (R)-2,3-Dihydroxy-3-methylbutanoate + NADP+ <=> 3-Hydroxy-3-methyl-2-oxobutanoic acid + NADPH + H+ (R04440, EC 1.1.1.86). Catalysed by ketol-acid reductoisomerase: ilvC.
* Alternative to steps 2-3: (S)-2-Acetolactate => (R)-2,3-Dihydroxy-3-methylbutanoate. (R)-2,3-Dihydroxy-3-methylbutanoate + NADP+ <=> (S)-2-Acetolactate + NADPH + H+ (R04439, EC 1.1.1.86). Catalysed by ketol-acid reductoisomerase: ilvC.
4) (R)-2,3-Dihydroxy-3-methylbutanoate <=> 3-Methyl-2-oxobutanoic acid. (R)-2,3-Dihydroxy-3-methylbutanoate <=> 3-Methyl-2-oxobutanoic acid + H2O (R04441, EC 4.2.1.9). Catalysed by dihydroxy-acid dehydratase: ilvD (EF888_17405).
5) 3-Methyl-2-oxobutanoic acid <=> L-Valine. L-Valine + 2-Oxoglutarate <=> 3-Methyl-2-oxobutanoic acid + L-Glutamate (R01214, EC 2.6.1.42). Catalysed by branched-chain amino acid aminotransferase: EF888_00605, EF888_18350, EF888_21175.
6) New starting compound: 2-Oxobutanoate <=> (S)-2-Aceto-2-hydroxybutanoate. Pyruvate + 2-Oxobutanoate <=> (S)-2-Aceto-2-hydroxybutanoate + CO2 (R08648, EC 2.2.1.6). Catalysed by acetolactate synthase I/II/III large subunit: EF888_00320, EF888_09180, EF888_12520, EF888_14015, EF888_14595, EF888_14645, EF888_14775; acetolactate synthase I/III small subunit: ilvN.
7) (S)-2-Aceto-2-hydroxybutanoate <=> (R)-3-Hydroxy-3-methyl-2-oxopentanoate (R05069, EC 1.1.1.86). Catalysed by ketol-acid reductoisomerase: ilvC.
8) (R)-3-Hydroxy-3-methyl-2-oxopentanoate => (R)-2,3-Dihydroxy-3-methylpentanoate. (R)-2,3-Dihydroxy-3-methylpentanoate + NADP+ <=> (R)-3-Hydroxy-3-methyl-2-oxopentanoate + NADPH + H+ (R05068, EC 1.1.1.86). Catalysed by ketol-acid reductoisomerase: ilvC.
9) (R)-2,3-Dihydroxy-3-methylpentanoate <=> (S)-3-Methyl-2-oxopentanoic acid. (R)-2,3-Dihydroxy-3-methylpentanoate <=> (S)-3-Methyl-2-oxopentanoic acid + H2O (R05070, EC 4.2.1.9). Catalysed by dihydroxy-acid dehydratase: ilvD.
10) (S)-3-Methyl-2-oxopentanoic acid <=> L-Isoleucine. L-Isoleucine + 2-Oxoglutarate <=> (S)-3-Methyl-2-oxopentanoic acid + L-Glutamate (R02199, EC 2.6.1.42). Catalysed by branched-chain amino acid aminotransferase: EF888_00605, EF888_18350, EF888_21175.

De novo purine biosynthesis, PRPP + glutamine => IMP (module M00048, complete in this genome):
1) 5-Phospho-alpha-D-ribose 1-diphosphate + L-Glutamine <=> 5-Phosphoribosylamine. 5-Phosphoribosylamine + Diphosphate + L-Glutamate <=> L-Glutamine + 5-Phospho-alpha-D-ribose 1-diphosphate + H2O (R01072, EC 2.4.2.14). Catalysed by amidophosphoribosyltransferase: EF888_16255.
2) 5-Phosphoribosylamine <=> 5'-Phosphoribosylglycinamide. ATP + 5-Phosphoribosylamine + Glycine <=> ADP + Orthophosphate + 5'-Phosphoribosylglycinamide (R04144, EC 6.3.4.13). Catalysed by phosphoribosylamine---glycine ligase: purD (EF888_09420).
3) 5'-Phosphoribosylglycinamide <=> 5'-Phosphoribosyl-N-formylglycinamide. 10-Formyltetrahydrofolate + 5'-Phosphoribosylglycinamide <=> Tetrahydrofolate + 5'-Phosphoribosyl-N-formylglycinamide (R04325, EC 2.1.2.2). Catalysed by phosphoribosylglycinamide formyltransferase 1: EF888_08855.
4) 5'-Phosphoribosyl-N-formylglycinamide <=> 2-(Formamido)-N1-(5'-phosphoribosyl)acetamidine. ATP + 5'-Phosphoribosyl-N-formylglycinamide + L-Glutamine + H2O <=> ADP + Orthophosphate + 2-(Formamido)-N1-(5'-phosphoribosyl)acetamidine + L-Glutamate (R04463, EC 6.3.5.3). Catalysed by phosphoribosylformylglycinamidine synthase subunit PurS: purS (EF888_03540); phosphoribosylformylglycinamidine synthase subunit PurQ / glutaminase: purQ (EF888_03550); phosphoribosylformylglycinamidine synthase subunit PurL: purL (EF888_03835).
5) 2-(Formamido)-N1-(5'-phosphoribosyl)acetamidine <=> Aminoimidazole ribotide. ATP + 2-(Formamido)-N1-(5'-phosphoribosyl)acetamidine <=> ADP + Orthophosphate + Aminoimidazole ribotide (R04208, EC 6.3.3.1). Catalysed by phosphoribosylformylglycinamidine cyclo-ligase: EF888_08850.
6) Aminoimidazole ribotide <=> 5-Carboxyamino-1-(5-phospho-D-ribosyl)imidazole. ATP + Aminoimidazole ribotide + HCO3- <=> ADP + Orthophosphate + 5-Carboxyamino-1-(5-phospho-D-ribosyl)imidazole (R07404, EC 6.3.4.18). Catalysed by 5-(carboxyamino)imidazole ribonucleotide synthase: EF888_02750.
7) 5-Carboxyamino-1-(5-phospho-D-ribosyl)imidazole <=> 1-(5-Phospho-D-ribosyl)-5-amino-4-imidazolecarboxylate (R07405, EC 5.4.99.18). Catalysed by 5-(carboxyamino)imidazole ribonucleotide mutase: purE (EF888_02745).
8) 1-(5-Phospho-D-ribosyl)-5-amino-4-imidazolecarboxylate <=> 1-(5'-Phosphoribosyl)-5-amino-4-(N-succinocarboxamide)-imidazole. ATP + 1-(5-Phospho-D-ribosyl)-5-amino-4-imidazolecarboxylate + L-Aspartate <=> ADP + Orthophosphate + 1-(5'-Phosphoribosyl)-5-amino-4-(N-succinocarboxamide)-imidazole (R04591, EC 6.3.2.6). Catalysed by phosphoribosylaminoimidazole-succinocarboxamide synthase: EF888_03535.
9) 1-(5'-Phosphoribosyl)-5-amino-4-(N-succinocarboxamide)-imidazole <=> 1-(5'-Phosphoribosyl)-5-amino-4-imidazolecarboxamide. 1-(5'-Phosphoribosyl)-5-amino-4-(N-succinocarboxamide)-imidazole <=> Fumarate + 1-(5'-Phosphoribosyl)-5-amino-4-imidazolecarboxamide (R04559, EC 4.3.2.2). Catalysed by adenylosuccinate lyase: EF888_11830.
10) 1-(5'-Phosphoribosyl)-5-amino-4-imidazolecarboxamide <=> 1-(5'-Phosphoribosyl)-5-formamido-4-imidazolecarboxamide. 10-Formyltetrahydrofolate + 1-(5'-Phosphoribosyl)-5-amino-4-imidazolecarboxamide <=> Tetrahydrofolate + 1-(5'-Phosphoribosyl)-5-formamido-4-imidazolecarboxamide (R04560, EC 2.1.2.3). Catalysed by phosphoribosylaminoimidazolecarboxamide formyltransferase / IMP cyclohydrolase: EF888_19135.
11) 1-(5'-Phosphoribosyl)-5-formamido-4-imidazolecarboxamide <=> IMP. IMP + H2O <=> 1-(5'-Phosphoribosyl)-5-formamido-4-imidazolecarboxamide (R01127, EC 3.5.4.10). Catalysed by phosphoribosylaminoimidazolecarboxamide formyltransferase / IMP cyclohydrolase: EF888_19135.

Cobalamin biosynthesis, aerobic, uroporphyrinogen III => precorrin 2 => cobyrinate a,c-diamide (module M00925, complete in this genome):
1) Uroporphyrinogen III <=> Precorrin 2. 2 S-Adenosyl-L-methionine + Uroporphyrinogen III <=> 2 S-Adenosyl-L-homocysteine + Precorrin 2 (R03194, EC 2.1.1.107). Catalysed by uroporphyrin-III C-methyltransferase / precorrin-2 dehydrogenase / sirohydrochlorin ferrochelatase: cobA (EF888_16475); uroporphyrin-III C-methyltransferase: cobA (EF888_09300).
2) Precorrin 2 <=> Precorrin 3A. S-Adenosyl-L-methionine + Precorrin 2 <=> S-Adenosyl-L-homocysteine + Precorrin 3A + H+ (R03948, EC 2.1.1.130). Catalysed by precorrin-2/cobalt-factor-2 C20-methyltransferase: cobI (EF888_09265).
3) Precorrin 3A <=> Precorrin 3B. Precorrin 3A + Oxygen + NADH + H+ <=> Precorrin 3B + NAD+ + H2O (R05217, EC 1.14.13.83). Catalysed by precorrin-3B synthase: EF888_09255.
4) Precorrin 3B <=> Precorrin 4. S-Adenosyl-L-methionine + Precorrin 3B <=> S-Adenosyl-L-homocysteine + Precorrin 4 (R05180, EC 2.1.1.131). Catalysed by precorrin-3B C17-methyltransferase / cobalt-factor III methyltransferase: cobJ (EF888_09270).
5) Precorrin 4 <=> Precorrin 5. S-Adenosyl-L-methionine + Precorrin 4 <=> S-Adenosyl-L-homocysteine + Precorrin 5 (R05181, EC 2.1.1.133). Catalysed by precorrin-4/cobalt-precorrin-4 C11-methyltransferase: cobM (EF888_09290).
6) Precorrin 5 <=> Precorrin 6X. Precorrin 6X + Acetate + S-Adenosyl-L-homocysteine <=> Precorrin 5 + S-Adenosyl-L-methionine + H2O (R05219, EC 2.1.1.152). Catalysed by precorrin-6A synthase: EF888_09305.
7) Precorrin 6X <=> Precorrin 6Y. Precorrin 6Y + NADP+ <=> Precorrin 6X + NADPH + H+ (R05150, EC 1.3.1.54). Catalysed by precorrin-6A/cobalt-precorrin-6A reductase: EF888_09275.
8) Precorrin 6Y <=> Precorrin 8X. 2 S-Adenosyl-L-methionine + Precorrin 6Y <=> 2 S-Adenosyl-L-homocysteine + Precorrin 8X + CO2 (R05149, EC 2.1.1.132). Catalysed by precorrin-6B C5,15-methyltransferase / cobalt-precorrin-6B C5,C15-methyltransferase: cbiE (EF888_09280).
9) Precorrin 8X <=> Hydrogenobyrinate (R05177, EC 5.4.99.61). Catalysed by precorrin-8X/cobalt-precorrin-8 methylmutase: EF888_09260.
10) Hydrogenobyrinate <=> Hydrogenobyrinate a,c diamide. Hydrogenobyrinate + 2 L-Glutamine + 2 ATP + 2 H2O <=> Hydrogenobyrinate a,c diamide + 2 Orthophosphate + 2 L-Glutamate + 2 ADP (R05224, EC 6.3.5.9). Catalysed by cobyrinic acid a,c-diamide synthase: EF888_09295.
11) Hydrogenobyrinate a,c diamide <=> Cob(II)yrinate a,c diamide. Hydrogenobyrinate a,c diamide + Cobalt ion + ATP + H2O <=> Cob(II)yrinate a,c diamide + Orthophosphate + ADP + H+ (R05227, EC 6.6.1.2). Catalysed by cobaltochelatase CobN: cobN (EF888_09250); cobaltochelatase CobS: cobS (EF888_06630); cobaltochelatase CobT: cobT (EF888_06610).

Glycolysis (Embden-Meyerhof pathway), glucose => pyruvate (module M00001, complete in this genome):
1) alpha-D-Glucose <=> alpha-D-Glucose 6-phosphate. ATP + alpha-D-Glucose <=> ADP + alpha-D-Glucose 6-phosphate (R01786, EC 2.7.1.2). Catalysed by glucokinase: EF888_12295.
2) alpha-D-Glucose 6-phosphate <=> D-Fructose 6-phosphate (R13199, EC 5.3.1.9). Catalysed by glucose-6-phosphate isomerase: EF888_11915.
3) D-Fructose 6-phosphate <=> D-Fructose 1,6-bisphosphate. ATP + D-Fructose 6-phosphate <=> ADP + D-Fructose 1,6-bisphosphate (R00756, EC 2.7.1.11). Catalysed by 6-phosphofructokinase 2: EF888_18265.
4) D-Fructose 1,6-bisphosphate <=> Glycerone phosphate + D-Glyceraldehyde 3-phosphate (R01068, EC 4.1.2.13). Catalysed by fructose-bisphosphate aldolase, class I: EF888_13185.
5) Glycerone phosphate <=> D-Glyceraldehyde 3-phosphate. D-Glyceraldehyde 3-phosphate <=> Glycerone phosphate (R01015, EC 5.3.1.1). Catalysed by triosephosphate isomerase (TIM): EF888_12120.
6) D-Glyceraldehyde 3-phosphate <=> 3-Phospho-D-glyceroyl phosphate. D-Glyceraldehyde 3-phosphate + Orthophosphate + NAD+ <=> 3-Phospho-D-glyceroyl phosphate + NADH + H+ (R01061, EC 1.2.1.12). Catalysed by glyceraldehyde 3-phosphate dehydrogenase (phosphorylating): gap (EF888_03640).
7) 3-Phospho-D-glyceroyl phosphate <=> 3-Phospho-D-glycerate. ATP + 3-Phospho-D-glycerate <=> ADP + 3-Phospho-D-glyceroyl phosphate (R01512, EC 2.7.2.3). Catalysed by phosphoglycerate kinase: pgk (EF888_13180).
8) 3-Phospho-D-glycerate <=> 2-Phospho-D-glycerate. 2-Phospho-D-glycerate <=> 3-Phospho-D-glycerate (R01518, EC 5.4.2.12). Catalysed by 2,3-bisphosphoglycerate-independent phosphoglycerate mutase: EF888_02570.
9) 2-Phospho-D-glycerate <=> Phosphoenolpyruvate. 2-Phospho-D-glycerate <=> Phosphoenolpyruvate + H2O (R00658, EC 4.2.1.11). Catalysed by enolase 1/2/3: EF888_13160.
10) Phosphoenolpyruvate <=> Pyruvate. ATP + Pyruvate <=> ADP + Phosphoenolpyruvate (R00200, EC 2.7.1.40). Catalysed by pyruvate kinase: pyk (EF888_18905).

Lysine biosynthesis, succinyl-DAP pathway, aspartate => lysine (module M00016, complete in this genome):
1) L-Aspartate <=> 4-Phospho-L-aspartate. ATP + L-Aspartate <=> ADP + 4-Phospho-L-aspartate (R00480, EC 2.7.2.4). Catalysed by aspartate kinase: EF888_02095.
2) 4-Phospho-L-aspartate <=> L-Aspartate 4-semialdehyde. L-Aspartate 4-semialdehyde + Orthophosphate + NADP+ <=> 4-Phospho-L-aspartate + NADPH + H+ (R02291, EC 1.2.1.11). Catalysed by aspartate-semialdehyde dehydrogenase: EF888_19565.
3) L-Aspartate 4-semialdehyde <=> (2S,4S)-4-Hydroxy-2,3,4,5-tetrahydrodipicolinate. L-Aspartate 4-semialdehyde + Pyruvate <=> (2S,4S)-4-Hydroxy-2,3,4,5-tetrahydrodipicolinate + H2O (R10147, EC 4.3.3.7). Catalysed by 4-hydroxy-tetrahydrodipicolinate synthase: EF888_05675, EF888_14280, EF888_15835, EF888_20555.
4) (2S,4S)-4-Hydroxy-2,3,4,5-tetrahydrodipicolinate <=> 2,3,4,5-Tetrahydrodipicolinate. 2,3,4,5-Tetrahydrodipicolinate + NAD+ + H2O <=> (2S,4S)-4-Hydroxy-2,3,4,5-tetrahydrodipicolinate + NADH + H+ (R04198, EC 1.17.1.8). Catalysed by 4-hydroxy-tetrahydrodipicolinate reductase: EF888_01355. Alternatively: 2,3,4,5-Tetrahydrodipicolinate + NADP+ + H2O <=> (2S,4S)-4-Hydroxy-2,3,4,5-tetrahydrodipicolinate + NADPH + H+ (R04199, EC 1.17.1.8). Catalysed by 4-hydroxy-tetrahydrodipicolinate reductase: EF888_01355.
5) 2,3,4,5-Tetrahydrodipicolinate <=> N-Succinyl-2-L-amino-6-oxoheptanedioate. Succinyl-CoA + 2,3,4,5-Tetrahydrodipicolinate + H2O <=> CoA + N-Succinyl-2-L-amino-6-oxoheptanedioate (R04365, EC 2.3.1.117). Catalysed by 2,3,4,5-tetrahydropyridine-2,6-dicarboxylate N-succinyltransferase: dapD (EF888_19520).
6) N-Succinyl-2-L-amino-6-oxoheptanedioate <=> N-Succinyl-LL-2,6-diaminoheptanedioate. N-Succinyl-LL-2,6-diaminoheptanedioate + 2-Oxoglutarate <=> N-Succinyl-2-L-amino-6-oxoheptanedioate + L-Glutamate (R04475, EC 2.6.1.17). Catalysed by acetylornithine/N-succinyldiaminopimelate aminotransferase: EF888_16390.
7) N-Succinyl-LL-2,6-diaminoheptanedioate <=> LL-2,6-Diaminoheptanedioate. N-Succinyl-LL-2,6-diaminoheptanedioate + H2O <=> Succinate + LL-2,6-Diaminoheptanedioate (R02734, EC 3.5.1.18). Catalysed by succinyl-diaminopimelate desuccinylase: EF888_19280.
8) LL-2,6-Diaminoheptanedioate <=> meso-2,6-Diaminoheptanedioate (R02735, EC 5.1.1.7). Catalysed by diaminopimelate epimerase: EF888_05035.
